Cardiolipin Biosynthesis CL(i-12:0/i-12:0/i-20:0/23:0) (SMP0376556)

Organism: Homo sapiens
Category: Metabolite Pathway / Metabolic

Reactions among these elements:
1. Dihydroxyacetone phosphate + NADH => Glycerol 3-phosphate + NAD; enzyme: Glycerol-3-phosphate dehydrogenase [NAD(+)], cytoplasmic (GPD1)
2. Isododecanoyl-CoA + Glycerol 3-phosphate => Coenzyme A + LysoPA(i-12:0/0:0); enzyme: Glycerol-3-phosphate acyltransferase (GPAM)
3. LysoPA(i-12:0/0:0) + Isododecanoyl-CoA => PA(i-12:0/i-12:0) + Coenzyme A; enzyme: 1-Acyl-sn-glycerol-3-phosphate acyltransferase epsilon (AGPAT5)
4. Cytidine triphosphate + PA(i-12:0/i-12:0) => Pyrophosphate + CDP-DG(i-12:0/i-12:0); enzyme: Phosphatidate cytidylyltransferase 2 (CDS2)
5. CDP-DG(i-12:0/i-12:0) + Glycerol 3-phosphate => PGP(i-12:0/i-12:0) + Cytidine monophosphate; enzyme: CDP-diacylglycerol--glycerol-3-phosphate 3-phosphatidyltransferase, mitochondrial (PGS1)

Proteins:
Glycerol-3-phosphate dehydrogenase [NAD(+)], cytoplasmic (GPD1, P21695); 1-Acyl-sn-glycerol-3-phosphate acyltransferase epsilon (AGPAT5, Q9NUQ2); Phosphatidate cytidylyltransferase 2 (CDS2, O95674); CDP-diacylglycerol--glycerol-3-phosphate 3-phosphatidyltransferase, mitochondrial (PGS1, Q32NB8); Phosphatidylglycerophosphatase and protein-tyrosine phosphatase 1 (PTPMT1, Q8WUK0); Cardiolipin synthase (CRLS1, Q9UJA2); Glycerol-3-phosphate acyltransferase

Genes in the diagram:
GPAM

Metabolites:
CDP-DG(i-12:0/i-12:0); Coenzyme A; Cytidine monophosphate; Cytidine triphosphate; Dihydroxyacetone phosphate; Glycerol 3-phosphate; Hydrogen Ion; Isododecanoyl-CoA; LysoPA(i-12:0/0:0); NAD; NADH; PA(i-12:0/i-12:0); PG(16:0/16:0); PGP(i-12:0/i-12:0); Phosphate; Pyrophosphate; Water

Summary:
Cardiolipin (CL) is an important component of the inner mitochondrial membrane where it constitutes about 20% of the total lipid composition. It is essential for the optimal function of numerous enzymes that are involved in mitochondrial energy metabolism (Wikipedia). Cardiolipin biosynthesis occurs mainly in the mitochondria, but there also exists an alternative synthesis route for CDP-diacylglycerol that takes place in the endoplasmic reticulum. This second route may supplement this pathway. All membrane-localized enzymes are coloured dark green in the image. First, dihydroxyacetone phosphate (or glycerone phosphate) from glycolysis is used by the cytosolic enzyme glycerol-3-phosphate dehydrogenase [NAD(+)] to synthesize sn-glycerol 3-phosphate. Second, the mitochondrial outer membrane enzyme glycerol-3-phosphate acyltransferase esterifies an acyl-group to the sn-1 position of sn-glycerol 3-phosphate to form 1-acyl-sn-glycerol 3-phosphate (lysophosphatidic acid or LPA). Third, the enzyme 1-acyl-sn-glycerol-3-phosphate acyltransferase converts LPA into phosphatidic acid (PA or 1,2-diacyl-sn-glycerol 3-phosphate) by esterifying an acyl-group to the sn-2 position of the glycerol backbone. PA is then transferred to the inner mitochondrial membrane to continue cardiolipin synthesis. Fourth, magnesium-dependent phosphatidate cytidylyltransferase catalyzes the conversion of PA into CDP-diacylglycerol. Fifth, CDP-diacylglycerol--glycerol-3-phosphate 3-phosphatidyltransferase synthesizes phosphatidylglycerophosphate (PGP). Sixth, phosphatidylglycerophosphatase and protein-tyrosine phosphatase dephosphorylates PGP to form phosphatidylglycerol (PG). Last, cardiolipin synthase catalyzes the synthesis of cardiolipin by transferring a phosphatidyl group from a second CDP-diacylglycerol to PG. It requires a divalent metal cation cofactor.

References:
PMID 16678169, PMID 21173190, PMID 22409430, PMID 16460752, PMID 24549054, PMID 7772607, PMID 14702039, PMID 17974005